SRR9206212.asm1 (Gibbons-Lab/2021_microbiome_course_data): Thiamine metabolism
Organism: an organism or community that the file does not name
4 reactions and 4 genes.
The model file names no subsystems; reactions are grouped by the subsystem or pathway that their identifiers have in BiGG, VMH, KEGG or MetaCyc, so a group may be only a fragment of its pathway.

- 5-amino-1-(5-phospho-D-ribosyl)imidazole + 2 H+ => 4-Amino-5-hydroxymethyl-2-methylpyrimidine + Glycolaldehyde + Phosphate in the cytosol. 4 amino 5 hydroxymethyl 2 methylpyrimidine synthetase, encoded by k79_6_1.
- H2O + Thiamin monophosphate => Phosphate + Thiamin in the cytosol. Thiamin phosphatase (EC 3.1.3.2), no gene assigned.
- H2O + Thiamin => 4-Amino-5-hydroxymethyl-2-methylpyrimidine + 4-Methyl-5-(2-hydroxyethyl)-thiazole + H+ in the cytosol. Thiaminase (EC 3.5.99.2), encoded by k79_235_2 or k79_340_46.
- L-Cysteine + 1-deoxy-D-xylulose + Oxidized ferredoxin + L-Tyrosine => 4-Hydroxy-benzyl alcohol + 4-Methyl-5-(2-hydroxyethyl)-thiazole + CO2 + Reduced ferredoxin + H2O + 2 H+ + Ammonium + Pyruvate in the cytosol. Thiazole synthesis from xylulose, encoded by k79_340_39.

Genes: k79_6_1, k79_340_39, k79_235_2, k79_340_46